Cardiolipin Biosynthesis CL(18:2(9Z,12Z)/16:1(9Z)/18:4(6Z,9Z,12Z,15Z)/18:2(9Z,12Z)) (SMP0657008)

Organism: Rattus norvegicus
Category: Metabolite Pathway / Metabolic
Propagated by homology from SMP0217

Description
Cardiolipin (CL) is an important component of the inner mitochondrial membrane where it constitutes about 20% of the total lipid composition. It is essential for the optimal function of numerous enzymes that are involved in mitochondrial energy metabolism (Wikipedia). Cardiolipin biosynthesis occurs mainly in the mitochondria, but there also exists an alternative synthesis route for CDP-diacylglycerol that takes place in the endoplasmic reticulum. This second route may supplement this pathway. All membrane-localized enzymes are coloured dark green in the image. First, dihydroxyacetone phosphate (or glycerone phosphate) from glycolysis is used by the cytosolic enzyme glycerol-3-phosphate dehydrogenase [NAD(+)] to synthesize sn-glycerol 3-phosphate. Second, the mitochondrial outer membrane enzyme glycerol-3-phosphate acyltransferase esterifies an acyl-group to the sn-1 position of sn-glycerol 3-phosphate to form 1-acyl-sn-glycerol 3-phosphate (lysophosphatidic acid or LPA). Third, the enzyme 1-acyl-sn-glycerol-3-phosphate acyltransferase converts LPA into phosphatidic acid (PA or 1,2-diacyl-sn-glycerol 3-phosphate) by esterifying an acyl-group to the sn-2 position of the glycerol backbone. PA is then transferred to the inner mitochondrial membrane to continue cardiolipin synthesis. Fourth, magnesium-dependent phosphatidate cytidylyltransferase catalyzes the conversion of PA into CDP-diacylglycerol. Fifth, CDP-diacylglycerol--glycerol-3-phosphate 3-phosphatidyltransferase synthesizes phosphatidylglycerophosphate (PGP). Sixth, phosphatidylglycerophosphatase and protein-tyrosine phosphatase dephosphorylates PGP to form phosphatidylglycerol (PG). Last, cardiolipin synthase catalyzes the synthesis of cardiolipin by transferring a phosphatidyl group from a second CDP-diacylglycerol to PG. It requires a divalent metal cation cofactor.

References
PMID 15057822, PMID 22673903, PMID 15489334, PMID 15632090